One subsystem of Model Exported from COBRA Toolbox (emilpaulitz/PCM), a genome-scale metabolic model of an organism or community that the file does not name: 6 reactions and 2 genes.

reaction | equation | compartment | EC | gene rule | PMID
pyridoxine:NADP+ 4-oxidoreductase | NADP+ + Pyridoxine <-> NADPH + H+, proton + Pyridoxal | chloroplast | 1.1.1.65 | At5g53580 | -
pyridoxamine-5'-phosphate:oxygen oxidoreductase (deaminating) | H2O, water + O2, oxygen + H+, proton + Pyridoxamine phosphate -> Ammonia + Hydrogen peroxide + Pyridoxal phosphate | chloroplast | 1.4.3.5 | At5g49970 | -
ATP:pyridoxal 5'-phosphotransferase | Adenosine 5-triphosphate + H+, proton + Pyridoxal -> Adenosine 5-diphosphate + Pyridoxal phosphate | chloroplast | 2.7.1.35 | - | -
ATP:pyridoxine 5'-phosphotransferase | Adenosine 5-triphosphate + H+, proton + Pyridoxine -> Adenosine 5-diphosphate + Pyridoxine phosphate | chloroplast | 2.7.1.35 | - | -
pyridoxine 5'-phosphate:oxygen oxidoreductase | O2, oxygen + Pyridoxine phosphate -> Hydrogen peroxide + Pyridoxal phosphate | chloroplast | 1.4.3.5 | At5g49970 | -
ATP:pyridoxal 5'-phosphotransferase | Adenosine 5-triphosphate + H+, proton + Pyridoxamine -> Adenosine 5-diphosphate + Pyridoxamine phosphate | chloroplast | 2.7.1.35 | - | -

Genes: At5g49970, At5g53580

Subsystem: MetaCyc:pyridoxal 5'-phosphate salvage I